1437007.3 (emmamglass/Bacterial_Pathogens_GENRE_Database): Chlorocyclohexane and chlorobenzene degradation
Organism: Streptococcus pyogenes STAB902
5 reactions and 3 genes.
The model file names no subsystems; reactions are grouped by the subsystem or pathway that their identifiers have in BiGG, VMH, KEGG or MetaCyc, so a group may be only a fragment of its pathway.
The model names genes by KEGG entries, such as too:C7K38_03785. These are probably homologs, not this organism's own genes.

1. rxn03706 (rxn03706_c), EC 1.13.11.2
   4-Chlorocatechol + O2 → 5-Chloro-2-hydroxymuconic semialdehyde + H+  (cytosol)
   Genes: too:C7K38_03785 or spg:SpyM3_1789

2. 1,3,4,6-Tetrachloro-1,4-cyclohexadiene chlorohydrolase (rxn20040_c), EC 3.8.1.5
   1,3,4,6-Tetrachloro-1,4-cyclohexadiene + H2O ⇌ H+ + Cl- + 2,4,5-Trichloro-2,5-cyclohexadiene-1-ol  (cytosol)
   Genes: dia:Dtpsy_1592

3. LINB2-RXN (rxn20041_c), EC 3.8.1.5
   2,4,5-Trichloro-2,5-cyclohexadiene-1-ol + H2O ⇌ 2,5-Dichloro-2,5-cyclohexadiene-1,4-diol + H+ + Cl-  (cytosol)
   Genes: dia:Dtpsy_1592

4. beta-hexachlorocyclohexane halidohydrolase (rxn07484_c), EC 3.8.1.5
   beta-BHC + H2O ⇌ beta-2,3,4,5,6-Pentachlorocyclohexanol + H+ + Cl-  (cytosol)
   Genes: dia:Dtpsy_1592

5. beta-2,3,4,5,6-Pentachlorocyclohexanol halidohydrolase (rxn07485_c), EC 3.8.1.5
   H2O + beta-2,3,4,5,6-Pentachlorocyclohexanol ⇌ beta-2,3,5,6-Tetrachloro-1,4-cyclohexanediol + H+ + Cl-  (cytosol)
   Genes: dia:Dtpsy_1592

Genes: too:C7K38_03785, spg:SpyM3_1789, dia:Dtpsy_1592